ATLASmodel_new (apachecolab/GEM-Generation-Pipeline): Reactions with no subsystem (part 302 of 453)
Organism: an organism or community that the file does not name
133845 reactions.

86597. R83390
   D-Ribulose + 2-Acyl-1-alkyl-sn-glycero-3-phosphate <=> 1-Alkyl-2-acylglycerol + L-Xylulose 1-phosphate

86598. R83731
   Pyridoxine + 2-Acyl-1-alkyl-sn-glycero-3-phosphate <=> Pyridoxine phosphate + 1-Alkyl-2-acylglycerol

86599. R84145
   Sphingosine + 2-Acyl-1-alkyl-sn-glycero-3-phosphate <=> 1-Alkyl-2-acylglycerol + Sphingosine 1-phosphate

86600. R84146
   Sphingosine + 1-Radyl-2-acyl-sn-glycero-3-phosphocholine <=> 1-Alkyl-2-acylglycerol + Sphingosyl-phosphocholine

86601. R84385
   D-Glucosamine + 2-Acyl-1-alkyl-sn-glycero-3-phosphate <=> D-Glucosamine 6-phosphate + 1-Alkyl-2-acylglycerol

86602. R84591
   Deoxyguanosine + 2-Acyl-1-alkyl-sn-glycero-3-phosphate <=> dGMP + 1-Alkyl-2-acylglycerol

86603. R84788
   Phosphatidylglycerol + 2-Acyl-1-alkyl-sn-glycero-3-phosphate <=> 1-Alkyl-2-acylglycerol + Phosphatidylglycerophosphate

86604. R84959
   all-trans-Undecaprenyl phosphate + Galactosyl-1-alkyl-2-acylglycerol <=> 1-Alkyl-2-acylglycerol + beta-D-Glucosyl-1-phosphoundecaprenol

86605. R85146
   all-trans-Undecaprenyl phosphate + 2-Acyl-1-alkyl-sn-glycero-3-phosphate <=> 1-Alkyl-2-acylglycerol + di-trans,poly-cis-Undecaprenyl diphosphate

86606. R85571
   D-Fructose 1,6-bisphosphate + 1-Alkyl-2-acylglycerol <=> D-Fructose 1-phosphate + 2-Acyl-1-alkyl-sn-glycero-3-phosphate

86607. R85825
   dAMP + 1-Alkyl-2-acylglycerol <=> Deoxyadenosine + 2-Acyl-1-alkyl-sn-glycero-3-phosphate

86608. R86079
   dAMP + 2-Acyl-1-alkyl-sn-glycero-3-phosphate <=> dADP + 1-Alkyl-2-acylglycerol

86609. R84831
   6-Phospho-D-gluconate + dAMP <=> dADP + D-Gluconic acid

86610. R85386
   D-Glucosamine 6-phosphate + dAMP <=> dADP + D-Glucosamine

86611. R85479
   D-Fructose 1,6-bisphosphate + dAMP <=> dADP + D-Fructose 1-phosphate

86612. R85734
   2 dAMP <=> dADP + Deoxyadenosine

86613. R85885
   dAMP + 3-Dehydro-L-gulonate 6-phosphate <=> dADP + 3-Dehydro-L-gulonate

86614. R85888
   dAMP + L-Ascorbate 6-phosphate <=> Ascorbate + dADP

86615. R85889
   dAMP + (9S,10S)-10-Hydroxy-9-(phosphonooxy)octadecanoate <=> dADP + (9R,10R)-Dihydroxyoctadecanoic acid

86616. R85890
   dAMP + Sucrose 6-phosphate <=> Sucrose + dADP

86617. R85898
   dAMP + 2-O-(6-Phospho-alpha-mannosyl)-D-glycerate <=> dADP + 2(alpha-D-Mannosyl)-D-glycerate

86618. R85902
   dAMP + 4-O-Phosphohygromycin B <=> dADP + Destomysin

86619. R85544
   D-Fructose 1,6-bisphosphate + Destomysin <=> D-Fructose 1-phosphate + 7''-O-Phosphohygromycin

86620. R85798
   dAMP + Destomysin <=> Deoxyadenosine + 7''-O-Phosphohygromycin

86621. R86026
   dAMP + 7''-O-Phosphohygromycin <=> dADP + Destomysin

86622. R86158
   dGDP + 4-O-Phosphohygromycin B <=> dGTP + Destomysin

86623. R86267
   dGDP + 7''-O-Phosphohygromycin <=> dGTP + Destomysin

86624. R86445
   dGMP + 4-O-Phosphohygromycin B <=> dGDP + Destomysin

86625. R86567
   dGMP + 7''-O-Phosphohygromycin <=> dGDP + Destomysin

86626. R86698
   dTDP + 4-O-Phosphohygromycin B <=> dTTP + Destomysin

86627. R86806
   dTDP + 7''-O-Phosphohygromycin <=> dTTP + Destomysin

86628. R86983
   dTMP + 4-O-Phosphohygromycin B <=> dTDP + Destomysin

86629. R87104
   dTMP + 7''-O-Phosphohygromycin <=> dTDP + Destomysin

86630. R87273
   dUMP + Destomysin <=> Deoxyuridine + 7''-O-Phosphohygromycin

86631. R87495
   dUMP + 7''-O-Phosphohygromycin <=> dUDP + Destomysin

86632. R87442
   dUMP + Adenosine 2'-phosphate <=> Adenosine + dUDP

86633. R87443
   dUMP + Phytic acid <=> 1D-myo-Inositol 1,3,4,5,6-pentakisphosphate + dUDP

86634. R82669
   L-Homoserine + Phytic acid <=> O-Phospho-L-homoserine + 1D-myo-Inositol 1,3,4,5,6-pentakisphosphate

86635. R82868
   N-Acetylneuraminate + Phytic acid <=> 1D-myo-Inositol 1,3,4,5,6-pentakisphosphate + N-Acetylneuraminate 9-phosphate

86636. R83197
   Uridine + 1-Diphosinositol pentakisphosphate <=> UDP + 1D-myo-Inositol 1,3,4,5,6-pentakisphosphate

86637. R83292
   D-Ribulose + Phytic acid <=> 1D-myo-Inositol 1,3,4,5,6-pentakisphosphate + L-Xylulose 1-phosphate

86638. R83562
   Pyridoxine + 1D-myo-Inositol 1,3,4,5,6-pentakisphosphate <=> Pyridoxine phosphate + 1D-myo-Inositol 1,3,4,6-tetrakisphosphate

86639. R83985
   Sphingosine + 1D-myo-Inositol 1,3,4,5,6-pentakisphosphate <=> 1D-myo-Inositol 1,3,4,6-tetrakisphosphate + Sphingosine 1-phosphate

86640. R84286
   D-Glucosamine + 1D-myo-Inositol 1,3,4,5,6-pentakisphosphate <=> D-Glucosamine 6-phosphate + 1D-myo-Inositol 1,3,4,6-tetrakisphosphate

86641. R84278
   D-Glucosamine + Dihydrostreptomycin 6-phosphate <=> D-Glucosamine 6-phosphate + Dihydrostreptomycin

86642. R84279
   D-Glucosamine + alpha-D-Glucose 1,6-bisphosphate <=> D-Glucose 6-phosphate + D-Glucosamine 6-phosphate

86643. R84280
   D-Glucosamine + 2,3-Bisphospho-D-glycerate <=> 3-Phospho-D-glycerate + D-Glucosamine 6-phosphate

86644. R82598
   D-Glycerate + Nicotinic acid adenine dinucleotide phosphate <=> 3-Phospho-D-glycerate + Deamino-NAD+

86645. R82657
   L-Homoserine + 2,3-Bisphospho-D-glycerate <=> 3-Phospho-D-glycerate + O-Phospho-L-homoserine

86646. R82856
   N-Acetylneuraminate + 2,3-Bisphospho-D-glycerate <=> 3-Phospho-D-glycerate + N-Acetylneuraminate 9-phosphate

86647. R83279
   D-Ribulose + 2,3-Bisphospho-D-glycerate <=> 3-Phospho-D-glycerate + L-Xylulose 1-phosphate

86648. R83556
   Pyridoxine + 2,3-Bisphospho-D-glycerate <=> 3-Phospho-D-glycerate + Pyridoxine phosphate

86649. R83798
   Pyridoxine + 2-(alpha-D-Mannosyl)-3-phosphoglycerate <=> 3-Phospho-D-glycerate + 5'-O-beta-D-Glucosylpyridoxine

86650. R83979
   Sphingosine + 2,3-Bisphospho-D-glycerate <=> 3-Phospho-D-glycerate + Sphingosine 1-phosphate

86651. R84480
   Deoxyguanosine + 2,3-Bisphospho-D-glycerate <=> 3-Phospho-D-glycerate + dGMP

86652. R84678
   Phosphatidylglycerol + 2,3-Bisphospho-D-glycerate <=> 3-Phospho-D-glycerate + Phosphatidylglycerophosphate

86653. R85005
   all-trans-Undecaprenyl phosphate + 2,3-Bisphospho-D-glycerate <=> 3-Phospho-D-glycerate + di-trans,poly-cis-Undecaprenyl diphosphate

86654. R85961
   dAMP + 2,3-Bisphospho-D-glycerate <=> 3-Phospho-D-glycerate + dADP

86655. R86205
   dGDP + 2,3-Bisphospho-D-glycerate <=> 3-Phospho-D-glycerate + dGTP

86656. R86502
   dGMP + 2,3-Bisphospho-D-glycerate <=> 3-Phospho-D-glycerate + dGDP

86657. R86744
   dTDP + 2,3-Bisphospho-D-glycerate <=> 3-Phospho-D-glycerate + dTTP

86658. R87038
   dTMP + 2,3-Bisphospho-D-glycerate <=> 3-Phospho-D-glycerate + dTDP

86659. R87779
   Zeatin + 2-(alpha-D-Mannosyl)-3-phosphoglycerate <=> 3-Phospho-D-glycerate + O-beta-D-Glucosylzeatin

86660. R87864
   Thiamine + 2,3-Bisphospho-D-glycerate <=> 3-Phospho-D-glycerate + Thiamin monophosphate

86661. R88077
   Xylitol + 2,3-Bisphospho-D-glycerate <=> 3-Phospho-D-glycerate + D-Ribitol 5-phosphate

86662. R88346
   Guanosine + 2,3-Bisphospho-D-glycerate <=> GMP + 3-Phospho-D-glycerate

86663. R76055
   GMP + 5-Hydroxymethyldeoxycytidylate <=> Guanosine + 2'-Deoxy-5-hydroxymethylcytidine-5'-diphosphate

86664. R76057
   GMP + 5-(2-Hydroxyethyl)-4-methylthiazole <=> Guanosine + 4-Methyl-5-(2-phosphoethyl)thiazole

86665. R77410
   5'-Phosphomononucleotide + 5-(2-Hydroxyethyl)-4-methylthiazole <=> Nucleoside + 4-Methyl-5-(2-phosphoethyl)thiazole

86666. R78026
   3'-Phosphooligonucleotide + 5-(2-Hydroxyethyl)-4-methylthiazole <=> RNA + 4-Methyl-5-(2-phosphoethyl)thiazole

86667. R80132
   D-Ribulose 5-phosphate + 5-(2-Hydroxyethyl)-4-methylthiazole <=> 4-Methyl-5-(2-phosphoethyl)thiazole + Ribulose

86668. R81334
   dCMP + 5-(2-Hydroxyethyl)-4-methylthiazole <=> Deoxycytidine + 4-Methyl-5-(2-phosphoethyl)thiazole

86669. R84883
   6-Phospho-D-gluconate + 5-(2-Hydroxyethyl)-4-methylthiazole <=> D-Gluconic acid + 4-Methyl-5-(2-phosphoethyl)thiazole

86670. R82402
   D-Gluconic acid + L-Fucose 1-phosphate <=> 6-Phospho-D-gluconate + L-Rhamnose

86671. R82404
   D-Gluconic acid + 1-(5-Phosphoribosyl)imidazole-4-acetate <=> 6-Phospho-D-gluconate + (1-Ribosylimidazole)-4-acetate

86672. R82405
   D-Gluconic acid + ADPribose 2'-phosphate <=> ADP-ribose + 6-Phospho-D-gluconate

86673. R82257
   Riboflavin + ADPribose 2'-phosphate <=> FMN + ADP-ribose

86674. R82697
   L-Homoserine + ADPribose 2'-phosphate <=> ADP-ribose + O-Phospho-L-homoserine

86675. R82896
   N-Acetylneuraminate + ADPribose 2'-phosphate <=> ADP-ribose + N-Acetylneuraminate 9-phosphate

86676. R83323
   D-Ribulose + ADPribose 2'-phosphate <=> ADP-ribose + L-Xylulose 1-phosphate

86677. R83619
   Pyridoxine + ADPribose 2'-phosphate <=> ADP-ribose + Pyridoxine phosphate

86678. R84038
   Sphingosine + ADPribose 2'-phosphate <=> ADP-ribose + Sphingosine 1-phosphate

86679. R84320
   D-Glucosamine + ADPribose 2'-phosphate <=> ADP-ribose + D-Glucosamine 6-phosphate

86680. R84521
   Deoxyguanosine + ADPribose 2'-phosphate <=> ADP-ribose + dGMP

86681. R84720
   Phosphatidylglycerol + ADPribose 2'-phosphate <=> ADP-ribose + Phosphatidylglycerophosphate

86682. R85061
   all-trans-Undecaprenyl phosphate + ADPribose 2'-phosphate <=> ADP-ribose + di-trans,poly-cis-Undecaprenyl diphosphate

86683. R86006
   dAMP + ADPribose 2'-phosphate <=> dADP + ADP-ribose

86684. R85903
   dAMP + 4-O-Phospho-alpha-Kdo-(2->6)-lipid IVA <=> dADP + 3-Deoxy-D-manno-octulosonyl-lipid IV(A)

86685. R85907
   dAMP + 3-Dehydro-D-glucose 6-phosphate <=> dADP + 3-Keto-beta-D-galactose

86686. R85908
   dAMP + Phospho-anandamide <=> dADP + Anandamide

86687. R85909
   dAMP + alpha-Maltose 1-phosphate <=> Cellobiose + dADP

86688. R78754
   Cellobiose + D-Galactosyl-(1->3)-beta-D-galactosyl-(1->4)-beta-D-glucosyl-R <=> Galactomannan + D-Galactosyl-(1->4)-beta-D-glucosyl-R

86689. R78755
   Cellobiose + D-Galactosyl-(1->3)-beta-D-galactosyl-(1->4)-beta-D-glucosyl-R <=> Panose + D-Galactosyl-(1->4)-beta-D-glucosyl-R

86690. R83676
   Pyridoxine + D-Galactosyl-(1->4)-beta-D-glucosyl-R <=> beta-D-Galactoside + 5'-O-beta-D-Glucosylpyridoxine

86691. R83671
   Pyridoxine + 6F-alpha-D-Galactosylsucrose <=> Sucrose + 5'-O-beta-D-Glucosylpyridoxine

86692. R83674
   Pyridoxine + D-Glucosyldihydrosphingosine <=> Sphinganine + 5'-O-beta-D-Glucosylpyridoxine

86693. R83685
   Pyridoxine + Isolychnose <=> 5'-O-beta-D-Glucosylpyridoxine + Melezitose

86694. R83693
   Pyridoxine + beta-D-Glucosylpoly(ribitol phosphate) <=> Poly(ribitol phosphate) + 5'-O-beta-D-Glucosylpyridoxine

86695. R83694
   Pyridoxine + alpha-D-Glucosylpoly(glycerol phosphate) <=> (Glycerophosphate)n + 5'-O-beta-D-Glucosylpyridoxine

86696. R85573
   D-Fructose 1,6-bisphosphate + Glycerophosphoglycerol <=> D-Fructose 1-phosphate + (Glycerophosphate)n

86697. R85827
   dAMP + Glycerophosphoglycerol <=> Deoxyadenosine + (Glycerophosphate)n

86698. R85988
   dAMP + (Glycerophosphate)n <=> dADP + Glycerophosphoglycerol

86699. R85910
   dAMP + UDP-N-acetyl-alpha-D-glucosamine 3'-phosphate <=> UDP-N-acetyl-alpha-D-glucosamine|UDP-N-acetyl-D-glucosamine|UDP-N-acetylglucosamine| + dADP

86700. R85917
   dAMP + (4S)-4-Hydroxy-5-phosphonooxypentane-2,3-dione <=> dADP + (4S)-4,5-Dihydroxypentan-2,3-dione

86701. R85920
   dAMP + dGMP <=> dADP + Deoxyguanosine

86702. R85922
   dAMP + dTMP <=> dADP + Thymidine

86703. R85923
   dAMP + dUMP <=> dADP + Deoxyuridine

86704. R85924
   dAMP + Sedoheptulose 1,7-bisphosphate <=> dADP + Sedoheptulose 1-phosphate

86705. R85925
   dAMP + Sedoheptulose 1,7-bisphosphate <=> dADP + Sedoheptulose 7-phosphate

86706. R85928
   dAMP + Deoxyribonucleotide <=> dADP + Deoxynucleoside

86707. R85564
   D-Fructose 1,6-bisphosphate + Deoxynucleoside <=> Deoxyribonucleotide + D-Fructose 1-phosphate

86708. R84842
   6-Phospho-D-gluconate + Deoxyribonucleotide <=> D-Gluconic acid + Deoxynucleoside diphosphate

86709. R82407
   D-Gluconic acid + Cytidine 2'-phosphate <=> 6-Phospho-D-gluconate + Cytidine

86710. R82413
   D-Gluconic acid + Shikimate 3-phosphate <=> 6-Phospho-D-gluconate + Shikimate

86711. R82415
   D-Gluconic acid + (6S)-6beta-Hydroxy-1,4,5,6-tetrahydronicotinamide-adenine dinucleotide phosphate <=> 6-Phospho-D-gluconate + (6S)-6beta-Hydroxy-1,4,5,6-tetrahydronicotinamide-adenine dinucleotide

86712. R82416
   D-Gluconic acid + 2,3,2'3'-Tetrakis(3-hydroxytetradecanoyl)-D-glucosaminyl-1,6-beta-D-glucosamine 1,4'-bisphosphate <=> 6-Phospho-D-gluconate + Lipid A disaccharide

86713. R82424
   D-Gluconic acid + Nucleoside 2'-phosphate <=> 6-Phospho-D-gluconate + Nucleoside

86714. R82426
   D-Gluconic acid + 3'-Phosphopolynucleotide <=> tRNA + 6-Phospho-D-gluconate

86715. R82427
   D-Gluconic acid + D-Erythritol 4-phosphate <=> 6-Phospho-D-gluconate + Erythritol

86716. R82430
   D-Gluconic acid + 2'-Phosphoadenylylsulfate <=> Adenylyl sulfate + 6-Phospho-D-gluconate

86717. R82272
   Riboflavin + 2'-Phosphoadenylylsulfate <=> FMN + Adenylyl sulfate

86718. R82722
   L-Homoserine + 2'-Phosphoadenylylsulfate <=> Adenylyl sulfate + O-Phospho-L-homoserine

86719. R82921
   N-Acetylneuraminate + 2'-Phosphoadenylylsulfate <=> Adenylyl sulfate + N-Acetylneuraminate 9-phosphate

86720. R83350
   D-Ribulose + 2'-Phosphoadenylylsulfate <=> Adenylyl sulfate + L-Xylulose 1-phosphate

86721. R83659
   Pyridoxine + 2'-Phosphoadenylylsulfate <=> Adenylyl sulfate + Pyridoxine phosphate

86722. R84075
   Sphingosine + 2'-Phosphoadenylylsulfate <=> Adenylyl sulfate + Sphingosine 1-phosphate

86723. R84345
   D-Glucosamine + 2'-Phosphoadenylylsulfate <=> Adenylyl sulfate + D-Glucosamine 6-phosphate

86724. R84547
   Deoxyguanosine + 2'-Phosphoadenylylsulfate <=> Adenylyl sulfate + dGMP

86725. R84745
   Phosphatidylglycerol + 2'-Phosphoadenylylsulfate <=> Adenylyl sulfate + Phosphatidylglycerophosphate

86726. R85091
   all-trans-Undecaprenyl phosphate + 2'-Phosphoadenylylsulfate <=> Adenylyl sulfate + di-trans,poly-cis-Undecaprenyl diphosphate

86727. R86035
   dAMP + 2'-Phosphoadenylylsulfate <=> dADP + Adenylyl sulfate

86728. R85931
   dAMP + D-Mannitol 1-phosphate <=> dADP + Mannitol

86729. R85932
   dAMP + 3'-AMP <=> dADP + Adenosine

86730. R85933
   dAMP + 3'-UMP <=> dADP + Uridine

86731. R85934
   dAMP + N-Acylneuraminate 9-phosphate <=> dADP + N-Acylneuraminate

86732. R85937
   dAMP + D-Ribulose 1,5-bisphosphate <=> D-Ribulose 5-phosphate + dADP

86733. R80081
   D-Ribulose 5-phosphate + Sphinganine <=> Sphinganine 1-phosphate + Ribulose

86734. R80083
   D-Ribulose 5-phosphate + L-Histidinol <=> L-Histidinol phosphate + Ribulose

86735. R80084
   D-Ribulose 5-phosphate + L-Rhamnulose <=> L-Fuculose 1-phosphate + Ribulose

86736. R80085
   D-Ribulose 5-phosphate + Pantothenate <=> D-4'-Phosphopantothenate + Ribulose

86737. R77930
   3'-Phosphooligonucleotide + Pantothenate <=> RNA + D-4'-Phosphopantothenate

86738. R78103
   3'-Phosphooligonucleotide + Calcium pantothenate <=> Pantothenate + 3'-Phosphopolynucleotide + D-4'-Phosphopantothenate

86739. R78069
   3'-Phosphooligonucleotide + Sedoheptulose 1-phosphate <=> Sedoheptulose 1,7-bisphosphate + 3'-Phosphopolynucleotide

86740. R78071
   3'-Phosphooligonucleotide + Betamethasone <=> 3'-Phosphopolynucleotide + Dexamethasone sodium phosphate

86741. R78073
   3'-Phosphooligonucleotide + 2-Deoxy-5-keto-D-gluconic acid <=> 3'-Phosphopolynucleotide + 2-Deoxy-5-keto-D-gluconic acid 6-phosphate

86742. R78075
   3'-Phosphooligonucleotide + D-glycero-beta-D-manno-Heptose 1-phosphate <=> 3'-Phosphopolynucleotide + D-glycero-beta-D-manno-Heptose 1,7-bisphosphate

86743. R78077
   3'-Phosphooligonucleotide + Trichloroethanol <=> 3'-Phosphopolynucleotide + Triclofos

86744. R78081
   3'-Phosphooligonucleotide + 2'-Deoxy-5-hydroxymethylcytidine-5'-diphosphate <=> 3'-Phosphopolynucleotide + 2'-Deoxy-5-hydroxymethylcytidine-5'-triphosphate

86745. R78083
   3'-Phosphooligonucleotide + Kanosamine <=> 3'-Phosphopolynucleotide + Kanosamine 6-phosphate

86746. R78085
   3'-Phosphooligonucleotide + L-Arabinose <=> D-Arabinose 5-phosphate + 3'-Phosphopolynucleotide

86747. R78087
   3'-Phosphooligonucleotide + 2(alpha-D-Mannosyl)-D-glycerate <=> 3'-Phosphopolynucleotide + 2-(alpha-D-Mannosyl)-3-phosphoglycerate

86748. R78089
   3'-Phosphooligonucleotide + 2(alpha-D-Mannosyl)-D-glycerate <=> 3'-Phosphopolynucleotide + 2-O-(6-Phospho-alpha-mannosyl)-D-glycerate

86749. R77442
   5'-Phosphomononucleotide + 2(alpha-D-Mannosyl)-D-glycerate <=> Nucleoside + 2-O-(6-Phospho-alpha-mannosyl)-D-glycerate

86750. R78090
   3'-Phosphooligonucleotide + 2(alpha-D-Mannosyl)-D-glycerate <=> RNA + 2-O-(6-Phospho-alpha-mannosyl)-D-glycerate

86751. R80164
   D-Ribulose 5-phosphate + 2(alpha-D-Mannosyl)-D-glycerate <=> Ribulose + 2-O-(6-Phospho-alpha-mannosyl)-D-glycerate

86752. R81366
   dCMP + 2(alpha-D-Mannosyl)-D-glycerate <=> Deoxycytidine + 2-O-(6-Phospho-alpha-mannosyl)-D-glycerate

86753. R82610
   L-Homoserine + 2-O-(6-Phospho-alpha-mannosyl)-D-glycerate <=> O-Phospho-L-homoserine + 2(alpha-D-Mannosyl)-D-glycerate

86754. R76340
   GMP + 2-(alpha-D-Mannosyl)-3-phosphoglycerate <=> GDP + 2(alpha-D-Mannosyl)-D-glycerate

86755. R76578
   Glycolate + 2-(alpha-D-Mannosyl)-3-phosphoglycerate <=> 2-Phosphoglycolate + 2(alpha-D-Mannosyl)-D-glycerate

86756. R76403
   Glycolate + Sedoheptulose 1,7-bisphosphate <=> 2-Phosphoglycolate + Sedoheptulose 7-phosphate

86757. R76150
   GMP + Sedoheptulose 1,7-bisphosphate <=> GDP + Sedoheptulose 7-phosphate

86758. R77420
   5'-Phosphomononucleotide + Sedoheptulose 7-phosphate <=> Sedoheptulose 1,7-bisphosphate + Nucleoside

86759. R76149
   GMP + Sedoheptulose 1,7-bisphosphate <=> GDP + Sedoheptulose 1-phosphate

86760. R77432
   5'-Phosphomononucleotide + Sedoheptulose 1-phosphate <=> Sedoheptulose 1,7-bisphosphate + Nucleoside

86761. R78046
   3'-Phosphooligonucleotide + Sedoheptulose 7-phosphate <=> RNA + Sedoheptulose 1,7-bisphosphate

86762. R78070
   3'-Phosphooligonucleotide + Sedoheptulose 1-phosphate <=> RNA + Sedoheptulose 1,7-bisphosphate

86763. R80142
   D-Ribulose 5-phosphate + Sedoheptulose 7-phosphate <=> Sedoheptulose 1,7-bisphosphate + Ribulose

86764. R80086
   D-Ribulose 5-phosphate + Deoxycytidine <=> dCMP + Ribulose

86765. R81201
   dCMP + di-trans,poly-cis-Undecaprenol <=> all-trans-Undecaprenyl phosphate + Deoxycytidine

86766. R84822
   6-Phospho-D-gluconate + di-trans,poly-cis-Undecaprenol <=> D-Gluconic acid + all-trans-Undecaprenyl phosphate

86767. R82433
   D-Gluconic acid + O-Alkylglycerone phosphate <=> 6-Phospho-D-gluconate + O-Alkylglycerone

86768. R82726
   L-Homoserine + O-Alkylglycerone phosphate <=> O-Phospho-L-homoserine + O-Alkylglycerone

86769. R82924
   N-Acetylneuraminate + O-Alkylglycerone phosphate <=> O-Alkylglycerone + N-Acetylneuraminate 9-phosphate

86770. R83353
   D-Ribulose + O-Alkylglycerone phosphate <=> O-Alkylglycerone + L-Xylulose 1-phosphate

86771. R83663
   Pyridoxine + O-Alkylglycerone phosphate <=> Pyridoxine phosphate + O-Alkylglycerone

86772. R84078
   Sphingosine + O-Alkylglycerone phosphate <=> O-Alkylglycerone + Sphingosine 1-phosphate

86773. R84348
   D-Glucosamine + O-Alkylglycerone phosphate <=> D-Glucosamine 6-phosphate + O-Alkylglycerone

86774. R84550
   Deoxyguanosine + O-Alkylglycerone phosphate <=> dGMP + O-Alkylglycerone

86775. R84748
   Phosphatidylglycerol + O-Alkylglycerone phosphate <=> O-Alkylglycerone + Phosphatidylglycerophosphate

86776. R85095
   all-trans-Undecaprenyl phosphate + O-Alkylglycerone phosphate <=> O-Alkylglycerone + di-trans,poly-cis-Undecaprenyl diphosphate

86777. R85506
   D-Fructose 1,6-bisphosphate + O-Alkylglycerone <=> D-Fructose 1-phosphate + O-Alkylglycerone phosphate

86778. R85761
   dAMP + O-Alkylglycerone <=> Deoxyadenosine + O-Alkylglycerone phosphate

86779. R86038
   dAMP + O-Alkylglycerone phosphate <=> dADP + O-Alkylglycerone

86780. R86279
   dGDP + O-Alkylglycerone phosphate <=> dGTP + O-Alkylglycerone

86781. R86579
   dGMP + O-Alkylglycerone phosphate <=> dGDP + O-Alkylglycerone

86782. R86818
   dTDP + O-Alkylglycerone phosphate <=> dTTP + O-Alkylglycerone

86783. R87116
   dTMP + O-Alkylglycerone phosphate <=> dTDP + O-Alkylglycerone

86784. R87236
   dUMP + O-Alkylglycerone <=> Deoxyuridine + O-Alkylglycerone phosphate

86785. R87507
   dUMP + O-Alkylglycerone phosphate <=> dUDP + O-Alkylglycerone

86786. R87444
   dUMP + 6-Phospho-2-dehydro-D-gluconate <=> dUDP + 2-Dehydro-D-galactonate

86787. R87445
   dUMP + Xanthosine 5'-phosphate <=> dUDP + Xanthosine

86788. R87446
   dUMP + beta-D-Fructose 2,6-bisphosphate <=> dUDP + beta-D-Fructose 2-phosphate

86789. R87447
   dUMP + 2-Deoxy-D-ribose 5-phosphate <=> dUDP + Deoxyribose

86790. R87448
   dUMP + Deoxynucleoside 3'-phosphate <=> dUDP + Deoxynucleoside

86791. R87449
   dUMP + 1-Acyl-sn-glycerol 3-phosphate <=> dUDP + 1-Acylglycerol

86792. R87450
   dUMP + N-Acyl-D-mannosamine 6-phosphate <=> N-Acyl-D-mannosamine + dUDP

86793. R87451
   dUMP + alpha,alpha'-Trehalose 6-phosphate <=> alpha,alpha-Trehalose + dUDP

86794. R87453
   dUMP + [Acetyl-CoA carboxylase] phosphate <=> Tropomyosin + dUDP

86795. R87454
   dUMP + 2-Acetyl-1-alkyl-sn-glycero-3-phosphate <=> dUDP + 1-Alkyl-2-acetyl-sn-glycerol

86796. R87455
   dUMP + 3'-Deoxydihydrostreptomycin 6-phosphate <=> dUDP + 3'-Deoxydihydrostreptomycin

86797. R87456
   dUMP + 1D-myo-Inositol 1,3,4,5-tetrakisphosphate <=> 1D-myo-Inositol 1,3,4-trisphosphate + dUDP

86798. R86236
   dGDP + 1D-myo-Inositol 1,3,4-trisphosphate <=> dGTP + D-myo-Inositol 3,4-bisphosphate

86799. R86146
   dGDP + L-Ascorbate 6-phosphate <=> Ascorbate + dGTP

86800. R86147
   dGDP + (9S,10S)-10-Hydroxy-9-(phosphonooxy)octadecanoate <=> dGTP + (9R,10R)-Dihydroxyoctadecanoic acid

86801. R86148
   dGDP + Sucrose 6-phosphate <=> Sucrose + dGTP

86802. R86150
   dGDP + O-Phosphoseryl-tRNA(Sec) <=> dGTP + L-Seryl-tRNA(Ser)

86803. R86435
   dGMP + O-Phosphoseryl-tRNA(Sec) <=> dGDP + L-Seryl-tRNA(Ser)

86804. R86690
   dTDP + O-Phosphoseryl-tRNA(Sec) <=> dTTP + L-Seryl-tRNA(Ser)

86805. R86973
   dTMP + O-Phosphoseryl-tRNA(Sec) <=> dTDP + L-Seryl-tRNA(Ser)

86806. R87294
   dUMP + L-Seryl-tRNA(Ser) <=> Deoxyuridine + O-Phosphoseryl-tRNA(Sec)

86807. R87797
   Thiamine + O-Phosphoseryl-tRNA(Sec) <=> Thiamin monophosphate + L-Seryl-tRNA(Ser)

86808. R88028
   Xylitol + O-Phosphoseryl-tRNA(Sec) <=> D-Ribitol 5-phosphate + L-Seryl-tRNA(Ser)

86809. R88435
   Mannitol + O-Phosphoseryl-tRNA(Sec) <=> D-Mannitol 1-phosphate + L-Seryl-tRNA(Ser)

86810. R88866
   Phosphatidate + O-Phosphoseryl-tRNA(Sec) <=> L-Seryl-tRNA(Ser) + 1,2-Diacyl-sn-glycerol 3-diphosphate

86811. R84847
   6-Phospho-D-gluconate + Phosphatidate <=> D-Gluconic acid + 1,2-Diacyl-sn-glycerol 3-diphosphate

86812. R85402
   D-Glucosamine 6-phosphate + Phosphatidate <=> D-Glucosamine + 1,2-Diacyl-sn-glycerol 3-diphosphate

86813. R85507
   D-Fructose 1,6-bisphosphate + Phosphatidate <=> D-Fructose 1-phosphate + 1,2-Diacyl-sn-glycerol 3-diphosphate

86814. R85762
   dAMP + Phosphatidate <=> Deoxyadenosine + 1,2-Diacyl-sn-glycerol 3-diphosphate

86815. R86373
   dGMP + Phosphatidate <=> Deoxyguanosine + 1,2-Diacyl-sn-glycerol 3-diphosphate

86816. R86449
   dGMP + 1,2-Diacyl-sn-glycerol 3-diphosphate <=> Diacylglycerol + dGTP

86817. R76964
   Diacylglycerol + Phosphatidylinositol-3,4,5-trisphosphate <=> Phosphatidate + 1-Phosphatidyl-1D-myo-inositol 3,5-bisphosphate

86818. R76971
   Diacylglycerol + O-Phospho-4-hydroxy-L-threonine <=> Phosphatidate + 4-Hydroxy-L-threonine

86819. R76976
   Diacylglycerol + Arbutin 6-phosphate <=> Phosphatidate + Arbutin

86820. R76978
   Diacylglycerol + Guanosine 3'-phosphate <=> Guanosine + Phosphatidate

86821. R76064
   GMP + Tricalcium phosphate <=> Orthophosphate + Diphosphate + Guanosine

86822. R76069
   GMP + 3-beta-D-Galactosyl-sn-glycerol <=> Guanosine + alpha-D-Galactosyl-(1,1')-sn-glycerol 3-phosphate

86823. R76309
   GMP + alpha-D-Galactosyl-(1,1')-sn-glycerol 3-phosphate <=> GDP + 3-beta-D-Galactosyl-sn-glycerol

86824. R76546
   Glycolate + alpha-D-Galactosyl-(1,1')-sn-glycerol 3-phosphate <=> 2-Phosphoglycolate + 3-beta-D-Galactosyl-sn-glycerol

86825. R77422
   5'-Phosphomononucleotide + 3-beta-D-Galactosyl-sn-glycerol <=> Nucleoside + alpha-D-Galactosyl-(1,1')-sn-glycerol 3-phosphate

86826. R77664
   5'-Phosphomononucleotide + alpha-D-Galactosyl-(1,1')-sn-glycerol 3-phosphate <=> NDP + 3-beta-D-Galactosyl-sn-glycerol

86827. R78050
   3'-Phosphooligonucleotide + 3-beta-D-Galactosyl-sn-glycerol <=> RNA + alpha-D-Galactosyl-(1,1')-sn-glycerol 3-phosphate

86828. R79125
   Ethanolamine + alpha-D-Galactosyl-(1,1')-sn-glycerol 3-phosphate <=> Ethanolamine phosphate + 3-beta-D-Galactosyl-sn-glycerol

86829. R79119
   Ethanolamine + 2-(alpha-D-Galactosyl)-sn-glycerol 3-phosphate <=> Ethanolamine phosphate + 2-(beta-D-Glucosyl)-sn-glycerol

86830. R79127
   Ethanolamine + N1-(5-Phospho-alpha-D-ribosyl)-5,6-dimethylbenzimidazole <=> Ethanolamine phosphate + alpha-Ribazole

86831. R79137
   Ethanolamine + 3'-Phosphoadenylylselenate <=> Ethanolamine phosphate + Adenylylselenate

86832. R79138
   Ethanolamine + 3'-CMP <=> Ethanolamine phosphate + Cytidine

86833. R79139
   Ethanolamine + N-Acetyl-O-demethylpuromycin-5'-phosphate <=> Ethanolamine phosphate + N-Acetyl-O-demethylpuromycin

86834. R79140
   Ethanolamine + Phosphatidylinositol-3,4,5-trisphosphate <=> Ethanolamine phosphate + 1-Phosphatidyl-D-myo-inositol 4,5-bisphosphate

86835. R79141
   Ethanolamine + Phosphatidylinositol-3,4,5-trisphosphate <=> Ethanolamine phosphate + 1-Phosphatidyl-1D-myo-inositol 3,5-bisphosphate

86836. R79144
   Ethanolamine + O-Phospho-4-hydroxy-L-threonine <=> Ethanolamine phosphate + 4-Hydroxy-L-threonine

86837. R79145
   Ethanolamine + Arbutin 6-phosphate <=> Ethanolamine phosphate + Arbutin

86838. R79147
   Ethanolamine + Guanosine 3'-phosphate <=> Ethanolamine phosphate + Guanosine

86839. R79148
   Ethanolamine + 2'-Deoxyinosine 5'-phosphate <=> Ethanolamine phosphate + Deoxyinosine

86840. R79149
   Ethanolamine + 2-Deoxy-D-glucose 6-phosphate <=> Ethanolamine phosphate + 2-Deoxy-D-glucose

86841. R79150
   Ethanolamine + 2-Deoxy-5-keto-D-gluconic acid 6-phosphate <=> Ethanolamine phosphate + 2-Deoxy-5-keto-D-gluconic acid

86842. R79151
   Ethanolamine + Adenosyl cobinamide phosphate <=> Ethanolamine phosphate + Adenosyl cobinamide

86843. R79153
   Ethanolamine + 1-Deoxy-D-xylulose 5-phosphate <=> Ethanolamine phosphate + 1-Deoxy-D-xylulose

86844. R79154
   Ethanolamine + Clindamycin phosphate <=> Ethanolamine phosphate + Clindamycin

86845. R79155
   Ethanolamine + Kanosamine 6-phosphate <=> Ethanolamine phosphate + Kanosamine

86846. R79157
   Ethanolamine + D-glycero-beta-D-manno-Heptose 1,7-bisphosphate <=> Ethanolamine phosphate + D-glycero-beta-D-manno-Heptose 7-phosphate

86847. R79158
   Ethanolamine + D-glycero-beta-D-manno-Heptose 1,7-bisphosphate <=> Ethanolamine phosphate + D-glycero-beta-D-manno-Heptose 1-phosphate

86848. R79159
   Ethanolamine + 2-(alpha-D-Mannosyl)-3-phosphoglycerate <=> Ethanolamine phosphate + 2(alpha-D-Mannosyl)-D-glycerate

86849. R79160
   Ethanolamine + 1-Phosphatidyl-1D-myo-inositol 3,5-bisphosphate <=> Ethanolamine phosphate + 1-Phosphatidyl-1D-myo-inositol 3-phosphate

86850. R79165
   Ethanolamine + Nicotinic acid adenine dinucleotide phosphate <=> Ethanolamine phosphate + Deamino-NAD+

86851. R84905
   Ethanolamine phosphate + 2-Acyl-3-O-(beta-D-galactosyl)-sn-glycerol <=> D-Glucose + 2-Acyl-sn-glycero-3-phosphoethanolamine

86852. R84083
   Sphingosine + alpha-D-Glucose 3-phosphate <=> D-Glucose + Sphingosine 1-phosphate

86853. R84353
   D-Glucosamine + alpha-D-Glucose 3-phosphate <=> D-Glucose + D-Glucosamine 6-phosphate

86854. R84556
   Deoxyguanosine + alpha-D-Glucose 3-phosphate <=> D-Glucose + dGMP

86855. R84753
   Phosphatidylglycerol + alpha-D-Glucose 3-phosphate <=> D-Glucose + Phosphatidylglycerophosphate

86856. R84660
   Phosphatidylglycerol + 3'-UMP <=> Uridine + Phosphatidylglycerophosphate

86857. R83124
   Uridine + GDP-4-dehydro-6-deoxy-D-mannose <=> Guanosine + UDP-4-dehydro-6-deoxy-D-glucose

86858. R83138
   Uridine + CDP-4-dehydro-6-deoxy-D-glucose <=> Cytidine + UDP-4-dehydro-6-deoxy-D-glucose

86859. R130554
   H2O + CDP-4-dehydro-6-deoxy-D-glucose <=> Ammonia + UDP-4-dehydro-6-deoxy-D-glucose

86860. R77675
   5'-Phosphomononucleotide + 3'-CMP <=> NDP + Cytidine

86861. R77657
   5'-Phosphomononucleotide + 2-(alpha-D-Galactosyl)-sn-glycerol 3-phosphate <=> NDP + 2-(beta-D-Glucosyl)-sn-glycerol

86862. R77667
   5'-Phosphomononucleotide + N1-(5-Phospho-alpha-D-ribosyl)-5,6-dimethylbenzimidazole <=> NDP + alpha-Ribazole

86863. R77674
   5'-Phosphomononucleotide + 3'-Phosphoadenylylselenate <=> NDP + Adenylylselenate

86864. R76319
   GMP + 3'-Phosphoadenylylselenate <=> GDP + Adenylylselenate

86865. R76554
   Glycolate + 3'-Phosphoadenylylselenate <=> 2-Phosphoglycolate + Adenylylselenate

86866. R80939
   Adenosine + 3'-Phosphoadenylylselenate <=> AMP + Adenylylselenate

86867. R80940
   Adenosine + 3'-Phosphoadenylylselenate <=> 3'-AMP + Adenylylselenate

86868. R81432
   dCMP + 3'-AMP <=> Adenosine + dCDP

86869. R80895
   Adenosine + 5'-Acylphosphoinosine <=> Inosine + 5'-Acylphosphoadenosine

86870. R127911
   H2O + 5'-Acylphosphoadenosine <=> Adenosine + Acyl phosphate

86871. R127843
   H2O + Acyl phosphate <=> Orthophosphate + Carboxylate

86872. R118118
   Carboxylate + S-(2-Hydroxyacyl)glutathione <=> (R)-2-Hydroxyacid + S-Acylglutathione

86873. R117985
   Succinate + S-(2-Hydroxyacyl)glutathione <=> (R)-2-Hydroxyacid + S-Succinylglutathione

86874. R119378
   (S)-Lactate + S-(2-Hydroxyacyl)glutathione <=> (R)-2-Hydroxyacid + (R)-S-Lactoylglutathione

86875. R124260
   (R)-2-Hydroxyacid + S-(2-Chloroacetyl)glutathione <=> S-(2-Hydroxyacyl)glutathione + Chloroacetic acid

86876. R124892
   S-(2-Hydroxyacyl)glutathione <=> (R)-2-Hydroxyacid + S-Succinylglutathione

86877. R124893
   S-(2-Hydroxyacyl)glutathione <=> (R)-2-Hydroxyacid + (R)-S-Lactoylglutathione

86878. R127345
   H2O + S-(2-Hydroxyacyl)glutathione <=> Glutathione + (R)-2-Hydroxyacid

86879. R130066
   H2O + 2-(2-Hydroxyacyl)sphingosine <=> Sphingosine + (R)-2-Hydroxyacid

86880. R130121
   H2O + 1-(beta-D-Galactosyl)-2-(2-hydroxyacyl)sphingosine <=> Psychosine + (R)-2-Hydroxyacid

86881. R85057
   all-trans-Undecaprenyl phosphate + Psychosine <=> Sphingosine + beta-D-Glucosyl-1-phosphoundecaprenol

86882. R83941
   Sphingosine + (4S)-4-Hydroxy-5-phosphonooxypentane-2,3-dione <=> Sphingosine 1-phosphate + (4S)-4,5-Dihydroxypentan-2,3-dione

86883. R83945
   Sphingosine + D-Fructose 1,6-bisphosphate <=> D-Fructose 1-phosphate + Sphingosine 1-phosphate

86884. R83946
   Sphingosine + dAMP <=> Deoxyadenosine + Sphingosine 1-phosphate

86885. R83948
   Sphingosine + dUMP <=> Deoxyuridine + Sphingosine 1-phosphate

86886. R83949
   Sphingosine + Sedoheptulose 1,7-bisphosphate <=> Sphingosine 1-phosphate + Sedoheptulose 1-phosphate

86887. R83950
   Sphingosine + Sedoheptulose 1,7-bisphosphate <=> Sedoheptulose 7-phosphate + Sphingosine 1-phosphate

86888. R81344
   dCMP + Sedoheptulose 7-phosphate <=> Sedoheptulose 1,7-bisphosphate + Deoxycytidine

86889. R80154
   D-Ribulose 5-phosphate + Sedoheptulose 1-phosphate <=> Sedoheptulose 1,7-bisphosphate + Ribulose

86890. R80091
   D-Ribulose 5-phosphate + Orthophosphoric monoester <=> Monoterpenyl diphosphate + Ribulose

86891. R77942
   3'-Phosphooligonucleotide + Orthophosphoric monoester <=> RNA + Monoterpenyl diphosphate

86892. R81293
   dCMP + Orthophosphoric monoester <=> Deoxycytidine + Monoterpenyl diphosphate

86893. R84869
   6-Phospho-D-gluconate + Orthophosphoric monoester <=> D-Gluconic acid + Monoterpenyl diphosphate

86894. R82434
   D-Gluconic acid + Streptomycin 3''-phosphate <=> 6-Phospho-D-gluconate + Streptomycin

86895. R82439
   D-Gluconic acid + 2-Deoxystreptamine phospahte <=> 6-Phospho-D-gluconate + 2-Deoxystreptamine

86896. R82279
   Riboflavin + 2-Deoxystreptamine phospahte <=> FMN + 2-Deoxystreptamine

86897. R82282
   Riboflavin + 2-Deoxystreptamine 4-phosphate <=> FMN + 2-Deoxystreptamine

86898. R82448
   D-Gluconic acid + 2-Deoxystreptamine 4-phosphate <=> 6-Phospho-D-gluconate + 2-Deoxystreptamine

86899. R82732
   L-Homoserine + 2-Deoxystreptamine phospahte <=> O-Phospho-L-homoserine + 2-Deoxystreptamine

86900. R82741
   L-Homoserine + 2-Deoxystreptamine 4-phosphate <=> O-Phospho-L-homoserine + 2-Deoxystreptamine

86901. R82930
   N-Acetylneuraminate + 2-Deoxystreptamine phospahte <=> 2-Deoxystreptamine + N-Acetylneuraminate 9-phosphate

86902. R82939
   N-Acetylneuraminate + 2-Deoxystreptamine 4-phosphate <=> 2-Deoxystreptamine + N-Acetylneuraminate 9-phosphate

86903. R83359
   D-Ribulose + 2-Deoxystreptamine phospahte <=> 2-Deoxystreptamine + L-Xylulose 1-phosphate

86904. R83368
   D-Ribulose + 2-Deoxystreptamine 4-phosphate <=> 2-Deoxystreptamine + L-Xylulose 1-phosphate

86905. R83669
   Pyridoxine + 2-Deoxystreptamine phospahte <=> Pyridoxine phosphate + 2-Deoxystreptamine

86906. R83683
   Pyridoxine + 2-Deoxystreptamine 4-phosphate <=> Pyridoxine phosphate + 2-Deoxystreptamine

86907. R84084
   Sphingosine + 2-Deoxystreptamine phospahte <=> 2-Deoxystreptamine + Sphingosine 1-phosphate

86908. R84097
   Sphingosine + 2-Deoxystreptamine 4-phosphate <=> 2-Deoxystreptamine + Sphingosine 1-phosphate

86909. R84354
   D-Glucosamine + 2-Deoxystreptamine phospahte <=> D-Glucosamine 6-phosphate + 2-Deoxystreptamine

86910. R84363
   D-Glucosamine + 2-Deoxystreptamine 4-phosphate <=> D-Glucosamine 6-phosphate + 2-Deoxystreptamine

86911. R84557
   Deoxyguanosine + 2-Deoxystreptamine phospahte <=> dGMP + 2-Deoxystreptamine

86912. R84566
   Deoxyguanosine + 2-Deoxystreptamine 4-phosphate <=> dGMP + 2-Deoxystreptamine

86913. R84755
   Phosphatidylglycerol + 2-Deoxystreptamine phospahte <=> 2-Deoxystreptamine + Phosphatidylglycerophosphate

86914. R84764
   Phosphatidylglycerol + 2-Deoxystreptamine 4-phosphate <=> 2-Deoxystreptamine + Phosphatidylglycerophosphate

86915. R85101
   all-trans-Undecaprenyl phosphate + 2-Deoxystreptamine phospahte <=> 2-Deoxystreptamine + di-trans,poly-cis-Undecaprenyl diphosphate

86916. R85112
   all-trans-Undecaprenyl phosphate + 2-Deoxystreptamine 4-phosphate <=> 2-Deoxystreptamine + di-trans,poly-cis-Undecaprenyl diphosphate

86917. R86045
   dAMP + 2-Deoxystreptamine phospahte <=> dADP + 2-Deoxystreptamine

86918. R85938
   dAMP + Nicotinate D-ribonucleotide <=> dADP + Nicotinate D-ribonucleoside

86919. R85939
   dAMP + Sucrose 6'-phosphate <=> Sucrose + dADP

86920. R85940
   dAMP + Phosphatidate <=> Diacylglycerol + dADP

86921. R76986
   Diacylglycerol + 2-Deoxy-5-keto-D-gluconic acid 6-phosphate <=> Phosphatidate + 2-Deoxy-5-keto-D-gluconic acid

86922. R76987
   Diacylglycerol + Adenosyl cobinamide phosphate <=> Phosphatidate + Adenosyl cobinamide

86923. R77015
   Diacylglycerol + 1-Deoxy-D-xylulose 5-phosphate <=> Phosphatidate + 1-Deoxy-D-xylulose

86924. R77016
   Diacylglycerol + Clindamycin phosphate <=> Phosphatidate + Clindamycin

86925. R77022
   Diacylglycerol + Kanosamine 6-phosphate <=> Phosphatidate + Kanosamine

86926. R77026
   Diacylglycerol + D-glycero-beta-D-manno-Heptose 1,7-bisphosphate <=> Phosphatidate + D-glycero-beta-D-manno-Heptose 7-phosphate

86927. R77027
   Diacylglycerol + D-glycero-beta-D-manno-Heptose 1,7-bisphosphate <=> Phosphatidate + D-glycero-beta-D-manno-Heptose 1-phosphate

86928. R77028
   Diacylglycerol + 2-(alpha-D-Mannosyl)-3-phosphoglycerate <=> Phosphatidate + 2(alpha-D-Mannosyl)-D-glycerate

86929. R77040
   Diacylglycerol + Nicotinic acid adenine dinucleotide phosphate <=> Phosphatidate + Deamino-NAD+

86930. R81440
   dCMP + Phosphatidate <=> Diacylglycerol + dCDP

86931. R79054
   Ethanolamine + Phosphatidylserine <=> Diacylglycerol + L-Serine-phosphoethanolamine

86932. R81663
   L-Sorbose + Phosphatidate <=> Diacylglycerol + Fructose 1-phosphate(pyranose)

86933. R83263
   D-Ribulose + Phosphatidate <=> Diacylglycerol + L-Xylulose 1-phosphate

86934. R83535
   Pyridoxine + Phosphatidate <=> Diacylglycerol + Pyridoxine phosphate

86935. R84987
   all-trans-Undecaprenyl phosphate + Phosphatidate <=> Diacylglycerol + di-trans,poly-cis-Undecaprenyl diphosphate

86936. R85094
   all-trans-Undecaprenyl phosphate + 1,2-Diacyl-3-beta-D-galactosyl-sn-glycerol <=> Diacylglycerol + beta-D-Glucosyl-1-phosphoundecaprenol

86937. R86189
   dGDP + Phosphatidate <=> Diacylglycerol + dGTP

86938. R86481
   dGMP + Phosphatidate <=> Diacylglycerol + dGDP

86939. R86728
   dTDP + Phosphatidate <=> Diacylglycerol + dTTP

86940. R86987
   dTMP + 1,2-Diacyl-sn-glycerol 3-diphosphate <=> Diacylglycerol + dTTP

86941. R87017
   dTMP + Phosphatidate <=> Diacylglycerol + dTDP

86942. R87381
   dUMP + 1,2-Diacyl-sn-glycerol 3-diphosphate <=> Diacylglycerol + dUTP

86943. R87694
   Zeatin + 1,2-Diacyl-3-beta-D-galactosyl-sn-glycerol <=> Diacylglycerol + O-beta-D-Glucosylzeatin

86944. R87812
   Thiamine + 1,2-Diacyl-sn-glycerol 3-diphosphate <=> Thiamin diphosphate + Diacylglycerol

86945. R87842
   Thiamine + Phosphatidate <=> Diacylglycerol + Thiamin monophosphate

86946. R88787
   Phosphatidate + Isopentenyladenosine-5'-diphosphate <=> Diacylglycerol + Isopentenyladenosine-5'-triphosphate

86947. R89694
   Sedoheptulose 1,7-bisphosphate + Isopentenyladenosine-5'-diphosphate <=> Sedoheptulose 1-phosphate + Isopentenyladenosine-5'-triphosphate

86948. R89695
   Sedoheptulose 1,7-bisphosphate + Isopentenyladenosine-5'-diphosphate <=> Sedoheptulose 7-phosphate + Isopentenyladenosine-5'-triphosphate

86949. R90219
   NDP + N6-(delta2-Isopentenyl)-adenosine 5'-monophosphate <=> Nucleoside + Isopentenyladenosine-5'-triphosphate

86950. R90436
   Nicotinamide D-ribonucleotide + Isopentenyladenosine-5'-diphosphate <=> Nicotinamide-beta-riboside + Isopentenyladenosine-5'-triphosphate

86951. R90583
   dCTP + Isopentenyl adenosine <=> Deoxycytidine + Isopentenyladenosine-5'-triphosphate

86952. R90593
   dUTP + Isopentenyl adenosine <=> Deoxyuridine + Isopentenyladenosine-5'-triphosphate

86953. R93080
   Deoxyribonucleotide + Isopentenyladenosine-5'-diphosphate <=> Deoxynucleoside + Isopentenyladenosine-5'-triphosphate

86954. R93675
   alpha-D-Ribose 1-phosphate + Isopentenyladenosine-5'-diphosphate <=> D-Ribose + Isopentenyladenosine-5'-triphosphate

86955. R93664
   alpha-D-Ribose 1-phosphate + 2,3-Di-O-phytanyl-sn-glycerol <=> D-Ribose + 2,3-Bis-(O-phytanyl)-sn-glycerol 1-phosphate